Propanoate metabolism - Bacillus thuringiensis serovar finitimus YBT-020
KEGG pathway btf00640
Organism: Bacillus thuringiensis serovar finitimus YBT-020 (Prokaryotes > Bacteria > Bacilli > Bacillus)
Genes are placed on KEGG's reference pathway by orthology. The organism may not use every step.
Class: Metabolism > Carbohydrate metabolism

[Reactions]
- Propanoyl-CoA <=> Propenoyl-CoA. Electron-transferring flavoprotein + Propanoyl-CoA <=> Reduced electron-transferring flavoprotein + Propenoyl-CoA (R04432, EC 1.3.8.1). Catalysed by butyryl-CoA dehydrogenase: YBT020_26645.
- 3-Oxopropanoate => Acetyl-CoA. 3-Oxopropanoate + CoA + NAD+ <=> Acetyl-CoA + CO2 + NADH + H+ (R00705, EC 1.2.1.18, 1.2.1.27). Catalysed by malonate-semialdehyde dehydrogenase (acetylating) / methylmalonate-semialdehyde dehydrogenase: YBT020_11965.
- 3-Oxopropanoate => Acetyl-CoA. 3-Oxopropanoate + CoA + NADP+ <=> Acetyl-CoA + CO2 + NADPH + H+ (R00706, EC 1.2.1.18). Catalysed by malonate-semialdehyde dehydrogenase (acetylating) / methylmalonate-semialdehyde dehydrogenase: YBT020_11965.
- Propanoyl-CoA => (S)-Methylmalonyl-CoA. ATP + Propanoyl-CoA + HCO3- <=> ADP + Orthophosphate + (S)-Methylmalonyl-CoA (R01859, EC 6.4.1.3). Catalysed by propionyl-CoA carboxylase beta subunit: YBT020_25645.
- (S)-Methylmalonyl-CoA <=> (R)-Methylmalonyl-CoA. (R)-Methylmalonyl-CoA <=> (S)-Methylmalonyl-CoA (R02765, EC 5.1.99.1). Catalysed by methylmalonyl-CoA/ethylmalonyl-CoA epimerase: YBT020_09930, YBT020_25650.
- Oxaloacetate + Propanoyl-CoA <=> 2-Methylcitrate. 2-Methylcitrate + CoA <=> Propanoyl-CoA + Oxaloacetate + H2O (R00931, EC 2.3.3.5). Catalysed by 2-methylcitrate synthase: YBT020_22590.
- 2-Methylcitrate => (Z)-But-2-ene-1,2,3-tricarboxylate. 2-Methylcitrate <=> (Z)-But-2-ene-1,2,3-tricarboxylate + H2O (R04424, EC 4.2.1.79). Catalysed by 2-methylcitrate dehydratase: prpD (YBT020_11945).
- (Z)-But-2-ene-1,2,3-tricarboxylate <=> (2S,3R)-3-Hydroxybutane-1,2,3-tricarboxylate. (2S,3R)-3-Hydroxybutane-1,2,3-tricarboxylate <=> (Z)-But-2-ene-1,2,3-tricarboxylate + H2O (R04425, EC 4.2.1.99). Catalysed by aconitate hydratase A / 2-methylisocitrate dehydratase: YBT020_17720.
- (2S,3R)-3-Hydroxybutane-1,2,3-tricarboxylate <=> Succinate. (2S,3R)-3-Hydroxybutane-1,2,3-tricarboxylate <=> Pyruvate + Succinate (R00409, EC 4.1.3.30). Catalysed by isocitrate/methylisocitrate lyase: YBT020_06290; methylisocitrate lyase: YBT020_11950.
- Propanoyl-CoA <=> Propionyladenylate. Propionyladenylate + CoA <=> AMP + Propanoyl-CoA (R00926, EC 6.2.1.1). Catalysed by acetyl-CoA synthetase: YBT020_12720, YBT020_22855, YBT020_22950.
- Propionyladenylate <=> Propanoate. ATP + Propanoate <=> Diphosphate + Propionyladenylate (R01354, EC 6.2.1.1). Catalysed by acetyl-CoA synthetase: YBT020_12720, YBT020_22855, YBT020_22950.
- Propanoyl phosphate <=> Propanoyl-CoA. Propanoyl-CoA + Orthophosphate <=> Propanoyl phosphate + CoA (R00921, EC 2.3.1.8). Catalysed by phosphate acetyltransferase: eutD (YBT020_26865).
- 2-Oxobutanoate <=> Propanoyl-CoA. 2-Oxobutanoate + CoA <=> Propanoyl-CoA + Formate (R06987, EC 2.3.1.54). Catalysed by formate C-acetyltransferase: YBT020_02785.
- Thiamin diphosphate + 2-Oxobutanoate => 2-(alpha-Hydroxypropyl)thiamine diphosphate. 2-Oxobutanoate + Thiamin diphosphate <=> 2-(alpha-Hydroxypropyl)thiamine diphosphate + CO2 (R10996, EC 1.2.4.4). Catalysed by 2-oxoisovalerate dehydrogenase E1 component subunit alpha: YBT020_20505; 2-oxoisovalerate dehydrogenase E1 component subunit beta: YBT020_20500.
- 2-(alpha-Hydroxypropyl)thiamine diphosphate + Enzyme N6-(lipoyl)lysine <=> Enzyme N6-(S-propyldihydrolipoyl)lysine + Thiamin diphosphate (R10997, EC 1.2.4.4). Catalysed by 2-oxoisovalerate dehydrogenase E1 component subunit alpha: YBT020_20505; 2-oxoisovalerate dehydrogenase E1 component subunit beta: YBT020_20500.
- Enzyme N6-(S-propyldihydrolipoyl)lysine => Enzyme N6-(dihydrolipoyl)lysine + Propanoyl-CoA. Propanoyl-CoA + Enzyme N6-(dihydrolipoyl)lysine <=> CoA + Enzyme N6-(S-propyldihydrolipoyl)lysine (R10998, EC 2.3.1.168). Catalysed by 2-oxoisovalerate dehydrogenase E2 component (dihydrolipoyl transacylase): YBT020_20495.
- Enzyme N6-(dihydrolipoyl)lysine => Enzyme N6-(lipoyl)lysine. Enzyme N6-(dihydrolipoyl)lysine + NAD+ <=> Enzyme N6-(lipoyl)lysine + NADH + H+ (R07618, EC 1.8.1.4). Catalysed by dihydrolipoyl dehydrogenase: acoL (YBT020_13840), YBT020_19510, YBT020_20510.
- Propanoate <=> Propanoyl phosphate. ATP + Propanoate <=> ADP + Propanoyl phosphate (R01353, EC 2.7.2.1). Catalysed by acetate kinase: YBT020_22815.
- Propenoyl-CoA => Propanoyl-CoA. Propanoyl-CoA + NADP+ <=> Propenoyl-CoA + NADPH + H+ (R00919, EC 1.3.1.-). Catalysed by acrylyl-CoA reductase (NADPH): YBT020_04215.
- beta-Alanine <=> 3-Oxopropanoate. beta-Alanine + 2-Oxoglutarate <=> 3-Oxopropanoate + L-Glutamate (R00908, EC 2.6.1.19). Catalysed by 4-aminobutyrate aminotransferase / (S)-3-amino-2-methylpropionate transaminase / 5-aminovalerate transaminase: YBT020_01675.
- Acetyl-CoA => Malonyl-CoA. ATP + Acetyl-CoA + HCO3- <=> ADP + Orthophosphate + Malonyl-CoA (R00742, EC 6.4.1.2). Catalysed by acetyl-CoA carboxylase, biotin carboxylase subunit: YBT020_12695, YBT020_20650; acetyl-CoA carboxylase carboxyl transferase subunit alpha: YBT020_22620; acetyl-CoA carboxylase carboxyl transferase subunit beta: YBT020_22625; acetyl-CoA carboxylase biotin carboxyl carrier protein: YBT020_12700, YBT020_20655.
- (S)-Methylmalonate semialdehyde => Propanoyl-CoA. (S)-Methylmalonate semialdehyde + CoA + NAD+ <=> Propanoyl-CoA + CO2 + NADH + H+ (R00935, EC 1.2.1.27). Catalysed by malonate-semialdehyde dehydrogenase (acetylating) / methylmalonate-semialdehyde dehydrogenase: YBT020_11965.
- Succinate <=> Succinyl-CoA. ATP + Succinate + CoA <=> ADP + Orthophosphate + Succinyl-CoA (R00405, EC 6.2.1.5). Catalysed by succinyl-CoA synthetase alpha subunit: YBT020_18820; succinyl-CoA synthetase beta subunit: sucC (YBT020_18825).
- 2-Hydroxybutanoic acid <=> 2-Oxobutanoate. 2-Hydroxybutanoic acid + NAD+ <=> 2-Oxobutanoate + NADH + H+ (R01000, EC 1.1.1.27). Catalysed by L-lactate dehydrogenase: ldh (YBT020_09985), ldh (YBT020_24030), ldh (YBT020_24805).
- Glycerone phosphate => Methylglyoxal. Glycerone phosphate <=> Methylglyoxal + Orthophosphate (R01016, EC 4.2.3.3). Catalysed by methylglyoxal synthase: mgsA (YBT020_08315).
- (S)-Lactaldehyde <=> Methylglyoxal. (S)-Lactaldehyde + NADP+ <=> Methylglyoxal + NADPH + H+ (R02260, EC 1.1.1.283). Catalysed by methylglyoxal/glyoxal reductase: YBT020_00980, YBT020_20185, YBT020_25185.

[Compounds on the reference map, across all species]
Acetyl-CoA; Oxaloacetate; Succinate; Thiamin diphosphate; Malonyl-CoA; Succinyl-CoA; beta-Alanine; Propanoyl-CoA; 2-Oxobutanoate; Glycerone phosphate; Propanoate; (S)-Lactate; 3-Oxopropanoate; (S)-Lactaldehyde; Propanal; Acrylic acid; Methylglyoxal; Propane-1,2-diol; (S)-Methylmalonyl-CoA; Propynoate; Lactoyl-CoA; Propenoyl-CoA; 3-Hydroxypropanoate; (R)-Methylmalonyl-CoA; Methylmalonate; 2-Methylcitrate; beta-Alanyl-CoA; Propanoyl phosphate; (Z)-But-2-ene-1,2,3-tricarboxylate; (2S,3R)-3-Hydroxybutane-1,2,3-tricarboxylate; Hydroxyacetone; 3-Hydroxypropionyl-CoA; Propane-1-ol; Propionyladenylate; 2-Hydroxybutanoic acid; 3-Oxopropionyl-CoA; (S)-Methylmalonate semialdehyde; Enzyme N6-(lipoyl)lysine; Enzyme N6-(dihydrolipoyl)lysine; 2-(alpha-Hydroxypropyl)thiamine diphosphate; Enzyme N6-(S-propyldihydrolipoyl)lysine; 2-Methyl-trans-aconitate

[Modules complete in this genome]
- Methylcitrate cycle (M00982)

[Related pathways]
- Glycolysis / Gluconeogenesis; Citrate cycle (TCA cycle); Glycine, serine and threonine metabolism; Cysteine and methionine metabolism; Valine, leucine and isoleucine degradation; beta-Alanine metabolism; Pyruvate metabolism; C5-Branched dibasic acid metabolism; Pantothenate and CoA biosynthesis
